Pathway: Phosphonate and phosphinate metabolism - Sulfitobacter sp. TCYB15
KEGG pathway suly00440
Organism: Sulfitobacter sp. TCYB15 (Prokaryotes > Bacteria > Alphaproteobacteria > Sulfitobacter)
Derived from the reference map by orthology, which does not show that the pathway is active here.
Only part of this genome's gene assignments is listed here.
Class: Metabolism > Metabolism of other amino acids

Natural products containing carbon-phosphorous bonds, so-called C-P compounds, are derivatives of phosphonate and phosphinate with substitution of alkyl group for hydrogen of phosphorus-hydrogen bonds. C-P compounds have been found in many organisms, but only protists and bacteria, mostly Actinobacteria, have biosynthetic capacity. A common reaction in the biosynthetic pathway is C-P bond forming reaction from phosphoenolpyruvate (PEP) to phosphonopyruvate (PnPy) catalyzed by PEP phosphomutase. 2-Aminoethylphosphonate (AEP) is the most abundant C-P compound in the natural world. AEP derivatives include phosphonoprotein, phosphonoglycan, and phosphonolipid. Other known C-P compounds are bioactive substances used in medicine (antibiotics) and agriculture (herbicide) such as fosfomycin, FR-33289, rhizocticin, and bialaphos.

Reactions:
- Methylphosphonate => alpha-D-Ribose 1-methylphosphonate 5-triphosphate. ATP + Methylphosphonate <=> alpha-D-Ribose 1-methylphosphonate 5-triphosphate + Adenine (R10185, EC 2.7.8.37). Catalysed by alpha-D-ribose 1-methylphosphonate 5-triphosphate synthase subunit PhnL: phnL (ABM428_03485); alpha-D-ribose 1-methylphosphonate 5-triphosphate synthase subunit PhnH: phnH (ABM428_03465); alpha-D-ribose 1-methylphosphonate 5-triphosphate synthase subunit PhnG: phnG (ABM428_03460).
- alpha-D-Ribose 1-methylphosphonate 5-triphosphate => alpha-D-Ribose 1-methylphosphonate 5-phosphate. alpha-D-Ribose 1-methylphosphonate 5-triphosphate + H2O <=> alpha-D-Ribose 1-methylphosphonate 5-phosphate + Diphosphate (R10186, EC 3.6.1.63). Catalysed by alpha-D-ribose 1-methylphosphonate 5-triphosphate diphosphatase: ABM428_03495.
- alpha-D-Ribose 1,2-cyclic phosphate 5-phosphate => D-Ribose 1,5-bisphosphate. alpha-D-Ribose 1,2-cyclic phosphate 5-phosphate + H2O <=> D-Ribose 1,5-bisphosphate (R10205, EC 3.1.4.55). Catalysed by phosphoribosyl 1,2-cyclic phosphate phosphodiesterase: ABM428_07445.
